Amino Acid Metabolism in Limosilactobacillus reuteri
Subsystem of Lreu_IRT (Lactobacillus_reuteri_MM41A_GEM), a genome-scale metabolic model of Limosilactobacillus reuteri. It holds 15 reactions and 13 genes.
The model file names no subsystems; reactions are grouped by the subsystem or pathway that their identifiers have in BiGG, VMH, KEGG or MetaCyc, so a group may be only a fragment of its pathway.

1. 2 hydroxy 3 methylbutanoate dehydrogenase (2H3MBDH)
   3-Methyl-2-oxobutanoate + H+ + NADH ⇌ 2 hydroxy 3 methyl butanoate + NAD+  (cytosol)
   Genes: LRIRT_RS09590

2. 2 hydroxy 3 methylpentanoate dehydrogenase (2H3MPDH)
   (S)-3-Methyl-2-oxopentanoate + H+ + NADH ⇌ 2 hydroxy 3 methyl pentanoate + NAD+  (cytosol)
   Genes: LRIRT_RS09590

3. L 2 hydroxyisocaproate dehydrogenase (2HXICDH)
   4-Methyl-2-oxopentanoate + H+ + NADH ⇌ L 2 hydroxyisocaproate + NAD+  (cytosol)
   Genes: (LRIRT_RS09590 or (LRIRT_RS00995 or lp_2349_missing or lp_0350_missing)) or (LRIRT_RS09770 or LRIRT_RS07205 or LRIRT_RS00995)

4. acetyldiaminopimelate transaminase (ADPTA)
   2-Oxoglutarate [cytosol] + H+ [cytosol] + N6 Acetyl LL 2 6 diaminoheptanedioate [cytosol] ⇌ N Acetyl L 2 amino 6 oxopimelate [default] + L-Glutamate [cytosol]
   Genes: LRIRT_RS04030

5. aspartate transaminase (ASPTA2)
   4-Hydroxy-L-glutamate + 2-Oxoglutarate ⇌ D-4-Hydroxy-2-oxoglutarate + L-Glutamate  (cytosol)
   Genes: LRIRT_RS01820

6. aspartate transaminase (ASPTA4)
   2-Oxoglutarate + L-Cysteine ⇌ L-Glutamate + Mercaptopyruvate  (cytosol)
   Genes: LRIRT_RS01820

7. ornithine transacetylase (ORNTAC), EC 2.3.1.35
   N2-Acetyl-L-ornithine + L-Glutamate ⇌ N-Acetyl-L-glutamate + L Ornithine  (cytosol)
   Genes: LRIRT_RS01020 or LRIRT_RS08745

8. 2 oxobutanoyl coa phosphotransacetylation (PTAILE)
   2-Methylbutanoyl-CoA + Phosphate → 2 methylbutanoyl p + CoA  (cytosol)
   Genes: LRIRT_RS02110

9. 2 methylbutanoyl p acyl kinase (ACKILE)
   2 methylbutanoyl p + ADP → 2 methyl butanoic acid + ATP  (cytosol)
   Genes: LLMG_RS11480_missing or LRIRT_RS02945

10. 2 methylbutanoic acid transport H symport (2MBAt6)
   2 methyl butanoic acid [cytosol] + H+ [cytosol] ⇌ 2 methyl butanoic acid [extracellular space] + H+ [extracellular space]

11. Isovaleryl coa phosphotransacetylation (PTALEU)
   Isovaleryl-CoA + Phosphate → CoA + Isovaleryl phosphate  (cytosol)
   Genes: LRIRT_RS02110

12. Isovaleryl p acyl kinase (ACKLEU)
   ADP + Isovaleryl phosphate → 3 methylbutanoic acid + ATP  (cytosol)
   Genes: LLMG_RS11480_missing or LRIRT_RS02945

13. Isobutyryl phosphotransacetylase (PTAVAL)
   Isobutyryl-CoA + Phosphate → CoA + Isobutyryl phosphate  (cytosol)
   Genes: LRIRT_RS02110

14. Isobutyryl p acyl kinase (ACKVAL)
   ADP + Isobutyryl phosphate → 2 methylpropanoic acid + ATP  (cytosol)
   Genes: LLMG_RS11480_missing or LRIRT_RS02945

15. 2 methylpropanoic acid transport H symport (2MPAt6)
   2 methylpropanoic acid [cytosol] + H+ [cytosol] ⇌ 2 methylpropanoic acid [extracellular space] + H+ [extracellular space]

Genes: LRIRT_RS09590, LRIRT_RS00995, lp_2349_missing, lp_0350_missing, LRIRT_RS09770, LRIRT_RS07205, LLMG_RS11480_missing, LRIRT_RS02945, LRIRT_RS04030, LRIRT_RS01820, LRIRT_RS01020, LRIRT_RS08745, LRIRT_RS02110